A KEGG organism pathway
Organism: Geobacter benzoatilyticus (Prokaryotes > Bacteria > Thermodesulfobacteriota > Geobacter) (part 5 of 6)
Projected from a reference pathway through KEGG orthologs, so not all of it need apply to this organism.

Further reactions:
- (2R)-3-Sulfolactate <=> 3-Sulfopyruvate. (2R)-3-Sulfolactate + NAD+ <=> 3-Sulfopyruvate + NADH + H+ (R07136, EC 1.1.1.37). Catalysed by malate dehydrogenase: mdh.
- D-Glyceraldehyde <=> D-Glycerate. D-Glyceraldehyde + H2O + Oxidized ferredoxin <=> D-Glycerate + H+ + Reduced ferredoxin (R08571, EC 1.2.7.5). Catalysed by aldehyde:ferredoxin oxidoreductase: JZM60_00180, JZM60_15560, JZM60_16595.
- D-Glucuronate <=> D-Fructuronate (R01482, EC 5.3.1.12). Catalysed by glucuronate isomerase: uxaC (JZM60_07920).
- O-Phospho-L-homoserine <=> L-Threonine. O-Phospho-L-homoserine + H2O <=> L-Threonine + Orthophosphate (R01466, EC 4.2.3.1). Catalysed by threonine synthase: JZM60_13310.
- D-Galacturonate <=> D-Tagaturonate (R01983, EC 5.3.1.12). Catalysed by glucuronate isomerase: uxaC.
- GTP <=> (8S)-3',8-Cyclo-7,8-dihydroguanosine 5'-triphosphate. GTP + S-Adenosyl-L-methionine + Reduced acceptor <=> (8S)-3',8-Cyclo-7,8-dihydroguanosine 5'-triphosphate + 5'-Deoxyadenosine + L-Methionine + Acceptor (R09394, EC 4.1.99.22). Catalysed by GTP 3',8-cyclase: moaA (JZM60_00170), moaA (JZM60_07345).
- (8S)-3',8-Cyclo-7,8-dihydroguanosine 5'-triphosphate <=> Precursor Z. (8S)-3',8-Cyclo-7,8-dihydroguanosine 5'-triphosphate + H2O <=> Precursor Z + Diphosphate (R11372, EC 4.6.1.17). Catalysed by cyclic pyranopterin monophosphate synthase: moaC (JZM60_00215).
- Adenylated molybdopterin <=> Molybdoenzyme molybdenum cofactor. Adenylated molybdopterin + Molybdate <=> Molybdoenzyme molybdenum cofactor + AMP + H2O (R09735, EC 2.10.1.1). Catalysed by molybdopterin molybdotransferase: JZM60_00210.
- L-Serine <=> Pyruvate. L-Serine <=> Pyruvate + Ammonia (R00220, EC 4.3.1.19). Catalysed by threonine dehydratase: JZM60_03340.
- 8-Amino-7-(carboxyamino)nonanoate <=> Dethiobiotin. 8-Amino-7-(carboxyamino)nonanoate + ATP <=> Dethiobiotin + ADP + Orthophosphate (R12934, EC 6.3.3.3). Catalysed by dethiobiotin synthetase: bioD.
- 1D-myo-Inositol 3-phosphate <=> myo-Inositol. 1D-myo-Inositol 3-phosphate + H2O <=> myo-Inositol + Orthophosphate (R01187, EC 3.1.3.25). Catalysed by myo-inositol-1(or 4)-monophosphatase: JZM60_09120.
- L-Arginine <=> Agmatine. L-Arginine <=> Agmatine + CO2 (R00566, EC 4.1.1.19). Catalysed by arginine decarboxylase: speA (JZM60_00435).
- Sulfate <=> Adenylyl sulfate. ATP + Sulfate <=> Diphosphate + Adenylyl sulfate (R00529, EC 2.7.7.4). Catalysed by sulfate adenylyltransferase subunit 1: cysN (JZM60_14465); sulfate adenylyltransferase subunit 2: cysD (JZM60_14470).
- 3'-Phosphoadenylyl sulfate <=> Sulfite. Thioredoxin + 3'-Phosphoadenylyl sulfate <=> Thioredoxin disulfide + Sulfite + Adenosine 3',5'-bisphosphate (R02021, EC 1.8.4.8). Catalysed by phosphoadenosine phosphosulfate reductase: JZM60_14475.
- 1-Acyl-sn-glycerol 3-phosphate <=> Phosphatidate. Phosphatidate + CoA <=> 1-Acyl-sn-glycerol 3-phosphate + Acyl-CoA (R02241, EC 2.3.1.51). Catalysed by 1-acyl-sn-glycerol-3-phosphate acyltransferase: JZM60_07480, JZM60_10670.
- (S)-1-Pyrroline-5-carboxylate <=> L-Proline. L-Proline + NAD+ <=> (S)-1-Pyrroline-5-carboxylate + NADH + H+ (R01248, EC 1.5.1.2). Catalysed by pyrroline-5-carboxylate reductase: proC.
- 3-Phospho-D-glycerate <=> 3-Phosphonooxypyruvate. 3-Phospho-D-glycerate + NAD+ <=> 3-Phosphonooxypyruvate + NADH + H+ (R01513, EC 1.1.1.95). Catalysed by D-3-phosphoglycerate dehydrogenase / 2-oxoglutarate reductase: JZM60_16015.
- L-Glutamate <=> 4-Aminobutanoate. L-Glutamate <=> 4-Aminobutanoate + CO2 (R00261, EC 4.1.1.15). Catalysed by glutamate decarboxylase: panP.
- Fe-coproporphyrin III <=> Heme. Fe-coproporphyrin III + 2 S-Adenosyl-L-methionine <=> Heme + 2 CO2 + 2 5'-Deoxyadenosine + 2 L-Methionine (R12002, EC 1.3.98.6). Catalysed by AdoMet-dependent heme synthase: JZM60_05545.
- L-Arogenate <=> L-Phenylalanine. L-Arogenate <=> L-Phenylalanine + H2O + CO2 (R00691, EC 4.2.1.51). Catalysed by chorismate mutase / prephenate dehydratase: pheA.
- UDP-glucuronate <=> UDP-D-xylose. UDP-glucuronate <=> UDP-D-xylose + CO2 (R01384, EC 4.1.1.35). Catalysed by UDP-glucuronate decarboxylase: JZM60_11925, JZM60_13170.
- N-Acylsphingosine <=> Glucosylceramide. UDP-glucose + N-Acylsphingosine <=> UDP + Glucosylceramide (R01497, EC 2.4.1.80). Catalysed by ceramide glucosyltransferase: hpnI (JZM60_01895).
- Nitrite <=> Ammonia. Ammonia + 2 H2O + 6 Ferricytochrome c <=> Nitrite + 6 Ferrocytochrome c + 6 H+ (R05712, EC 1.7.2.2). Catalysed by nitrite reductase (cytochrome c-552): JZM60_07310, JZM60_07320, JZM60_14585; cytochrome c nitrite reductase small subunit: nrfH (JZM60_07315), nrfH (JZM60_14580).
- Starch <=> D-Glucose 1-phosphate. Starch + Orthophosphate <=> Amylose + D-Glucose 1-phosphate (R02111, EC 2.4.1.1). Catalysed by glycogen phosphorylase: JZM60_03695, JZM60_10700; 4-alpha-glucanotransferase: malQ (JZM60_16060).
- UDP-N-acetyl-alpha-D-glucosamine <=> UDP-N-acetyl-D-mannosamine (R00420, EC 5.1.3.14). Catalysed by UDP-N-acetylglucosamine 2-epimerase (non-hydrolysing): wecB (JZM60_12860).
- Hexadecanoic acid <=> Palmitoyl-CoA. ATP + Hexadecanoic acid + CoA <=> AMP + Palmitoyl-CoA + Diphosphate (R01280, EC 6.2.1.3). Catalysed by long-chain-fatty-acid---CoA ligase: JZM60_13220.
- Ubiquinone + NADH + H+ => Ubiquinol + NAD+. Ubiquinone + NADH + H+ + 4 H+ <=> Ubiquinol + NAD+ + 4 H+ (R11945, EC 7.1.1.2). Catalysed by NADH-quinone oxidoreductase subunit A: ndhC (JZM60_04660), JZM60_04980; NADH-quinone oxidoreductase subunit B: JZM60_04655; NADH-quinone oxidoreductase subunit C: JZM60_04650; NADH-quinone oxidoreductase subunit D: nuoD (JZM60_04645); NADH-quinone oxidoreductase subunit E: JZM60_04640, nuoE (JZM60_04990); NADH-quinone oxidoreductase subunit F: nuoF (JZM60_04635), JZM60_05000; NADH-quinone oxidoreductase subunit G: JZM60_04630, nuoG (JZM60_05005); NADH-quinone oxidoreductase subunit H: nuoH (JZM60_04625), nuoH (JZM60_05020); NADH-quinone oxidoreductase subunit I: nuoI (JZM60_04620), nuoI (JZM60_05030); NADH-quinone oxidoreductase subunit J: JZM60_04615, JZM60_05035; NADH-quinone oxidoreductase subunit K: nuoK (JZM60_04610), nuoK (JZM60_05040); NADH-quinone oxidoreductase subunit L: nuoL (JZM60_04605), nuoL (JZM60_05045); NADH-quinone oxidoreductase subunit M: JZM60_04600, JZM60_05085; NADH-quinone oxidoreductase subunit N: JZM60_04595, JZM60_05095; NADH-quinone oxidoreductase subunit B/C/D: JZM60_04985.
- D-Ribose 5-phosphate <=> 5-Phospho-alpha-D-ribose 1-diphosphate. ATP + D-Ribose 5-phosphate <=> AMP + 5-Phospho-alpha-D-ribose 1-diphosphate (R01049, EC 2.7.6.1). Catalysed by ribose-phosphate pyrophosphokinase: JZM60_02110.
- 2-Oxoadipate <=> Glutaryl-CoA. 2-Oxoadipate + CoA + NAD+ <=> Glutaryl-CoA + CO2 + NADH + H+ (R01933, EC 1.2.1.-). Catalysed by dihydrolipoyl dehydrogenase: lpdA; 2-oxoglutarate dehydrogenase E2 component (dihydrolipoamide succinyltransferase): odhB.
- Malonyl-[acyl-carrier protein] + Hexadecanoyl-[acp] <=> 3-Oxostearoyl-[acp]. Hexadecanoyl-[acp] + Malonyl-[acyl-carrier protein] <=> 3-Oxostearoyl-[acp] + Acyl-carrier protein + CO2 (R07762, EC 2.3.1.179). Catalysed by 3-oxoacyl-[acyl-carrier-protein] synthase II: fabF.
- 3-Oxostearoyl-[acp] <=> (3R)-3-Hydroxyoctadecanoyl-[acyl-carrier protein]. 3-Oxostearoyl-[acp] + NADPH + H+ <=> (3R)-3-Hydroxyoctadecanoyl-[acyl-carrier protein] + NADP+ (R07763, EC 1.1.1.100). Catalysed by 3-oxoacyl-[acyl-carrier protein] reductase: fabG.
- (3R)-3-Hydroxyoctadecanoyl-[acyl-carrier protein] <=> (2E)-Octadecenoyl-[acp]. (3R)-3-Hydroxyoctadecanoyl-[acyl-carrier protein] <=> (2E)-Octadecenoyl-[acp] + H2O (R07764, EC 2.3.1.-, 4.2.1.-). Catalysed by 3-hydroxyacyl-[acyl-carrier-protein] dehydratase: fabZ.
- (2E)-Octadecenoyl-[acp] <=> Octadecanoyl-[acyl-carrier protein]. (2E)-Octadecenoyl-[acp] + NADH + H+ <=> Octadecanoyl-[acyl-carrier protein] + NAD+ (R07765, EC 1.3.1.9). Catalysed by enoyl-[acyl-carrier protein] reductase I: JZM60_01050.
- Retinol <=> Retinal. Retinol + NAD+ <=> Retinal + NADH + H+ (R02124, EC 1.1.1.1). Catalysed by alcohol dehydrogenase, propanol-preferring: JZM60_02700.
- CoA <=> Acyl-carrier protein. CoA + Apo-[acyl-carrier protein] <=> Adenosine 3',5'-bisphosphate + Acyl-carrier protein (R01625, EC 2.7.8.7). Catalysed by holo-[acyl-carrier protein] synthase: JZM60_14285.
- Acyl-carrier protein <=> Pantetheine 4'-phosphate. Acyl-carrier protein + H2O <=> Pantetheine 4'-phosphate + Apo-[acyl-carrier protein] (R01623, EC 3.1.4.14). Catalysed by acyl carrier protein phosphodiesterase: JZM60_16050.
- Pantetheine 4'-phosphate <=> Dephospho-CoA. Dephospho-CoA + H2O <=> Pantetheine 4'-phosphate + AMP (R03036, EC 3.6.1.9). Catalysed by nucleoside triphosphate diphosphatase: mazG (JZM60_16100).
- Propanoyl-CoA <=> Propanoyl phosphate. Propanoyl-CoA + Orthophosphate <=> Propanoyl phosphate + CoA (R00921, EC 2.3.1.8). Catalysed by phosphate acetyltransferase: pta.
- Fumarate <=> L-Aspartate. L-Aspartate <=> Fumarate + Ammonia (R00490, EC 4.3.1.1). Catalysed by aspartate ammonia-lyase: JZM60_03370.
- L-Glutamate <=> L-Glutamine. L-Glutamine + H2O <=> L-Glutamate + Ammonia (R00256, EC 3.5.1.2, 6.3.5.5). Catalysed by carbamoyl-phosphate synthase large subunit: carB; carbamoyl-phosphate synthase small subunit: carA; phosphoribosylformylglycinamidine synthase subunit PurQ / glutaminase: JZM60_13610.
- L-Glutamate <=> D-Glutamate (R00260, EC 5.1.1.3). Catalysed by glutamate racemase: JZM60_08360.
- 2-Oxoglutarate <=> L-Glutamate. 2 L-Glutamate + NADP+ <=> L-Glutamine + 2-Oxoglutarate + NADPH + H+ (R00114, EC 1.4.1.13). Catalysed by glutamate synthase (NADPH) large chain: JZM60_04960; glutamate synthase (NADPH) small chain: gltA.
- L-Glutamate <=> (S)-1-Pyrroline-5-carboxylate. (S)-1-Pyrroline-5-carboxylate + NAD+ + 2 H2O <=> L-Glutamate + NADH + H+ (R00707, EC 1.2.1.88). Catalysed by RHH-type transcriptional regulator, proline utilization regulon repressor / proline dehydrogenase / delta 1-pyrroline-5-carboxylate dehydrogenase: pruA.
- 2-Oxoglutarate <=> L-Glutamate. L-Glutamate + NAD+ + H2O <=> 2-Oxoglutarate + Ammonia + NADH + H+ (R00243, EC 1.4.1.2, 1.4.1.3). Catalysed by glutamate dehydrogenase (NAD(P)+): JZM60_06630; glutamate dehydrogenase: JZM60_07360.
- (4R)-4-Hydroxy-2-oxoglutarate <=> L-erythro-4-Hydroxyglutamate. L-erythro-4-Hydroxyglutamate + 2-Oxoglutarate <=> (4R)-4-Hydroxy-2-oxoglutarate + L-Glutamate (R05052, EC 2.6.1.1). Catalysed by aspartate aminotransferase: JZM60_09290.
- L-erythro-4-Hydroxyglutamate <=> L-1-Pyrroline-3-hydroxy-5-carboxylate. L-1-Pyrroline-3-hydroxy-5-carboxylate + NAD+ + 2 H2O <=> L-erythro-4-Hydroxyglutamate + NADH + H+ (R04444, EC 1.2.1.88). Catalysed by RHH-type transcriptional regulator, proline utilization regulon repressor / proline dehydrogenase / delta 1-pyrroline-5-carboxylate dehydrogenase: pruA.
- L-erythro-4-Hydroxyglutamate <=> L-1-Pyrroline-3-hydroxy-5-carboxylate. L-1-Pyrroline-3-hydroxy-5-carboxylate + NADP+ + 2 H2O <=> L-erythro-4-Hydroxyglutamate + NADPH + H+ (R04445, EC 1.2.1.88). Catalysed by RHH-type transcriptional regulator, proline utilization regulon repressor / proline dehydrogenase / delta 1-pyrroline-5-carboxylate dehydrogenase: pruA.
- L-erythro-4-Hydroxyglutamate <=> L-4-Hydroxyglutamate semialdehyde. L-erythro-4-Hydroxyglutamate + NADH + H+ <=> L-4-Hydroxyglutamate semialdehyde + NAD+ + H2O (R05051, EC 1.2.1.88). Catalysed by RHH-type transcriptional regulator, proline utilization regulon repressor / proline dehydrogenase / delta 1-pyrroline-5-carboxylate dehydrogenase: pruA.
- Glyoxylate <=> Glycolate. Glycolate + Acceptor <=> Glyoxylate + Reduced acceptor (R00476, EC 1.1.99.14). Catalysed by glycolate dehydrogenase FAD-linked subunit: JZM60_04235; glycolate dehydrogenase iron-sulfur subunit: JZM60_04240.
- Glycine <=> L-2-Amino-3-oxobutanoic acid. Acetyl-CoA + Glycine <=> CoA + L-2-Amino-3-oxobutanoic acid (R00371, EC 2.3.1.29). Catalysed by glycine C-acetyltransferase: bioF (JZM60_00740).
- Glycine <=> L-Threonine. L-Threonine <=> Glycine + Acetaldehyde (R00751, EC 4.1.2.48). Catalysed by threonine aldolase: ltaE (JZM60_07165).
- Ammonia <=> Hydroxylamine. Ammonia + NAD+ + H2O <=> Hydroxylamine + NADH + H+ (R00143, EC 1.7.99.1). Catalysed by hydroxylamine reductase: hcp (JZM60_02040).
- alpha-D-Ribose 1,2-cyclic phosphate 5-phosphate <=> D-Ribose 1,5-bisphosphate. alpha-D-Ribose 1,2-cyclic phosphate 5-phosphate + H2O <=> D-Ribose 1,5-bisphosphate (R10205, EC 3.1.4.55). Catalysed by phosphoribosyl 1,2-cyclic phosphate phosphodiesterase: JZM60_09580.
- (S)-Lactate <=> (R)-Lactate (R01450, EC 5.1.2.1). Catalysed by lactate racemase: larA (JZM60_04230).
- Acetyl phosphate <=> Acetate. Acetyl phosphate + H2O <=> Acetate + Orthophosphate (R00317, EC 3.6.1.7). Catalysed by acylphosphatase: JZM60_09840.
- Pyruvate <=> L-Cysteine. L-Cysteine + H2O <=> Hydrogen sulfide + Pyruvate + Ammonia (R00782, EC 4.4.1.13). Catalysed by cysteine-S-conjugate beta-lyase: JZM60_14505, JZM60_14510.
- L-Cystine <=> Thiocysteine. L-Cystine + H2O <=> Pyruvate + Ammonia + Thiocysteine (R02408, EC 4.4.1.13). Catalysed by cysteine-S-conjugate beta-lyase: JZM60_14505, JZM60_14510.
- L-Cysteate <=> 3-Sulfopyruvate. L-Cysteate + 2-Oxoglutarate <=> 3-Sulfopyruvate + L-Glutamate (R02433, EC 2.6.1.1). Catalysed by aspartate aminotransferase: JZM60_09290.
- D-Alanine <=> D-Alanyl-D-alanine. ATP + 2 D-Alanine <=> ADP + Orthophosphate + D-Alanyl-D-alanine (R01150, EC 6.3.2.4). Catalysed by D-alanine-D-alanine ligase: JZM60_07755.
- Pyruvate <=> Mercaptopyruvate. Mercaptopyruvate + Thioredoxin <=> Hydrogen sulfide + Pyruvate + Thioredoxin disulfide (R03105, EC 2.8.1.2). Catalysed by thiosulfate/3-mercaptopyruvate sulfurtransferase: JZM60_04125.
- 3-Sulfinylpyruvate <=> 3-Sulfino-L-alanine. 3-Sulfino-L-alanine + 2-Oxoglutarate <=> 3-Sulfinylpyruvate + L-Glutamate (R02619, EC 2.6.1.1). Catalysed by aspartate aminotransferase: JZM60_09290.
- L-Cysteine + [Enzyme]-cysteine <=> [Enzyme]-S-sulfanylcysteine. [Enzyme]-cysteine + L-Cysteine <=> [Enzyme]-S-sulfanylcysteine + L-Alanine (R07460, EC 2.8.1.7). Catalysed by cysteine desulfurase: JZM60_00590, nifS (JZM60_10970), JZM60_15370, nifS (JZM60_15430).
- 3-Sulfino-L-alanine <=> Hypotaurine. 3-Sulfino-L-alanine <=> Hypotaurine + CO2 (R02466, EC 4.1.1.15). Catalysed by glutamate decarboxylase: panP.
- Taurine <=> L-Cysteate. L-Cysteate <=> Taurine + CO2 (R01682, EC 4.1.1.15). Catalysed by glutamate decarboxylase: panP.
- Mercaptopyruvate <=> L-Cysteine. L-Cysteine + 2-Oxoglutarate <=> Mercaptopyruvate + Glutamate (R00896, EC 2.6.1.1). Catalysed by aspartate aminotransferase: JZM60_09290.
- Phosphoenolpyruvate <=> Pyruvate. Nucleoside triphosphate + Pyruvate <=> NDP + Phosphoenolpyruvate (R02320, EC 2.7.1.40). Catalysed by pyruvate kinase: pyk.
- Oxaloacetate <=> L-Aspartate. L-Aspartate + H2O + Oxygen <=> Oxaloacetate + Ammonia + Hydrogen peroxide (R00357, EC 1.4.3.16). Catalysed by L-aspartate oxidase: nadB.
- L-Threonine O-3-phosphate <=> D-1-Aminopropan-2-ol O-phosphate. L-Threonine O-3-phosphate <=> D-1-Aminopropan-2-ol O-phosphate + CO2 (R06530, EC 4.1.1.81). Catalysed by threonine-phosphate decarboxylase: JZM60_08090.
- 2-Oxoglutarate <=> Succinyl-CoA. 2-Oxoglutarate + CoA + NAD+ <=> Succinyl-CoA + CO2 + NADH + H+ (R08549, EC 1.2.1.105). Catalysed by 2-oxoglutarate dehydrogenase E1 component: JZM60_09645; dihydrolipoyl dehydrogenase: lpdA; 2-oxoglutarate dehydrogenase E2 component (dihydrolipoamide succinyltransferase): odhB.
- D-Glutamate <=> D-Glutamine. D-Glutamine + H2O <=> D-Glutamate + Ammonia (R01579, EC 3.5.1.2). Catalysed by phosphoribosylformylglycinamidine synthase subunit PurQ / glutaminase: JZM60_13610.
- (S)-3-Hydroxyisobutyrate <=> (S)-Methylmalonate semialdehyde. (S)-3-Hydroxyisobutyrate + NAD+ <=> (S)-Methylmalonate semialdehyde + NADH + H+ (R05066, EC 1.1.1.31). Catalysed by 3-hydroxyisobutyrate dehydrogenase: JZM60_03140, JZM60_13045.
- Itaconate <=> Itaconyl-CoA. ATP + Itaconate + CoA <=> ADP + Orthophosphate + Itaconyl-CoA (R02404, EC 6.2.1.5). Catalysed by succinyl-CoA synthetase alpha subunit: sucD; succinyl-CoA synthetase beta subunit: sucC.
- D-Fructose 6-phosphate <=> D-Fructose 1,6-bisphosphate. Diphosphate + D-Fructose 6-phosphate <=> Orthophosphate + D-Fructose 1,6-bisphosphate (R00764, EC 2.7.1.90). Catalysed by ATP-dependent phosphofructokinase / diphosphate-dependent phosphofructokinase: JZM60_13355, JZM60_16660.
- GTP <=> GMP. GTP + H2O <=> GMP + Diphosphate (R00426, EC 3.6.1.9). Catalysed by nucleoside triphosphate diphosphatase: mazG.
- GTP <=> Guanosine 3'-diphosphate 5'-triphosphate. ATP + GTP <=> AMP + Guanosine 3'-diphosphate 5'-triphosphate (R00429, EC 2.7.6.5). Catalysed by GTP diphosphokinase / guanosine-3',5'-bis(diphosphate) 3'-diphosphatase: JZM60_15775.
- Guanosine 3'-diphosphate 5'-triphosphate <=> Guanosine 3',5'-bis(diphosphate). Guanosine 3'-diphosphate 5'-triphosphate + H2O <=> Guanosine 3',5'-bis(diphosphate) + Orthophosphate (R03409, EC 3.6.1.11, 3.6.1.40). Catalysed by exopolyphosphatase / guanosine-5'-triphosphate,3'-diphosphate pyrophosphatase: JZM60_00545, JZM60_13975.
- Guanosine 3',5'-bis(diphosphate) <=> GDP. Guanosine 3',5'-bis(diphosphate) + H2O <=> GDP + Diphosphate (R00336, EC 3.1.7.2). Catalysed by GTP diphosphokinase / guanosine-3',5'-bis(diphosphate) 3'-diphosphatase: JZM60_15775.
- GDP <=> GTP. GTP + Pyruvate <=> GDP + Phosphoenolpyruvate (R00430, EC 2.7.1.40). Catalysed by pyruvate kinase: pyk.
- GTP <=> 3',5'-Cyclic GMP. GTP <=> 3',5'-Cyclic GMP + Diphosphate (R00434, EC 4.6.1.1). Catalysed by adenylate cyclase: JZM60_14380.
- Guanine <=> GMP. GMP + Diphosphate <=> Guanine + 5-Phospho-alpha-D-ribose 1-diphosphate (R01229, EC 2.4.2.8). Catalysed by hypoxanthine phosphoribosyltransferase: JZM60_09935.
- Xanthine <=> Xanthosine 5'-phosphate. Xanthosine 5'-phosphate + Diphosphate <=> Xanthine + 5-Phospho-alpha-D-ribose 1-diphosphate (R02142, EC 2.4.2.8). Catalysed by hypoxanthine phosphoribosyltransferase: JZM60_09935.
- Xanthosine 5'-phosphate <=> Xanthosine. Xanthosine 5'-phosphate + H2O <=> Xanthosine + Orthophosphate (R02719, EC 3.1.3.5). Catalysed by 5'-nucleotidase: JZM60_06410; 5'/3'-nucleotidase: surE.
- Xanthosine <=> Xanthine. Xanthosine + Orthophosphate <=> Xanthine + alpha-D-Ribose 1-phosphate (R02297, EC 2.4.2.1). Catalysed by purine/pyrimidine-nucleoside phosphorylase: JZM60_14640.
- dGTP <=> dGMP. dGTP + H2O <=> dGMP + Diphosphate (R01855, EC 3.6.1.-). Catalysed by XTP/dITP diphosphohydrolase: JZM60_14240.
- dGTP <=> Deoxyguanosine. dGTP + H2O <=> Deoxyguanosine + Triphosphate (R01856, EC 3.1.5.1). Catalysed by dGTPase: JZM60_14715.
- Deoxyguanosine <=> dGMP. dGMP + H2O <=> Deoxyguanosine + Orthophosphate (R01968, EC 3.1.3.5). Catalysed by 5'-nucleotidase: JZM60_06410; 5'/3'-nucleotidase: surE.
- Dihydrofolate <=> Folate. Dihydrofolate + NAD+ <=> Folate + NADH + H+ (R02235, EC 1.5.1.3). Catalysed by dihydrofolate reductase: JZM60_02710.
- Folate <=> Tetrahydrofolate. Tetrahydrofolate + 2 NAD+ <=> Folate + 2 NADH + 2 H+ (R00937, EC 1.5.1.3). Catalysed by dihydrofolate reductase: JZM60_02710.
- Folinic acid <=> 5,10-Methenyltetrahydrofolate. ATP + Folinic acid + H+ <=> ADP + Orthophosphate + 5,10-Methenyltetrahydrofolate (R02301, EC 6.3.3.2). Catalysed by 5-formyltetrahydrofolate cyclo-ligase: JZM60_16430.
- Tetrahydrofolate <=> 10-Formyltetrahydrofolate. L-Methionyl-tRNA + 10-Formyltetrahydrofolate <=> Tetrahydrofolate + N-Formylmethionyl-tRNA (R03940, EC 2.1.2.9). Catalysed by methionyl-tRNA formyltransferase: JZM60_04585.
- Tetrahydrofolate <=> 5,10-Methenyltetrahydrofolate. 5'-Phosphoribosylglycinamide + 5,10-Methenyltetrahydrofolate + H2O <=> 5'-Phosphoribosyl-N-formylglycinamide + Tetrahydrofolate (R04326, EC 2.1.2.2). Catalysed by phosphoribosylglycinamide formyltransferase 1: JZM60_14060.
- Folate <=> Tetrahydrofolate. Tetrahydrofolate + 2 NADP+ <=> Folate + 2 NADPH + 2 H+ (R00940, EC 1.5.1.3). Catalysed by dihydrofolate reductase: JZM60_02710.
- Dihydrofolate <=> Folate. Dihydrofolate + NADP+ <=> Folate + NADPH + H+ (R02236, EC 1.5.1.3). Catalysed by dihydrofolate reductase: JZM60_02710.
- L-Methionine <=> Methanethiol. O-Acetyl-L-homoserine + Methanethiol <=> L-Methionine + Acetate (R00651, EC 2.5.1.49). Catalysed by O-acetylhomoserine (thiol)-lyase: JZM60_10210, JZM60_16055.
- Thiosulfate <=> Sulfite. Thiosulfate + Cyanide ion <=> Sulfite + Thiocyanate (R01931, EC 2.8.1.1). Catalysed by thiosulfate/3-mercaptopyruvate sulfurtransferase: JZM60_04125.
- Adenylyl sulfate <=> P1,P4-Bis(5'-adenosyl)tetraphosphate. Adenylyl sulfate + ATP <=> Sulfate + P1,P4-Bis(5'-adenosyl)tetraphosphate (R01618, EC 2.7.7.53). Catalysed by ATP adenylyltransferase: JZM60_13345.
- Adenosine <=> Adenine. Adenosine + Orthophosphate <=> Adenine + alpha-D-Ribose 1-phosphate (R01561, EC 2.4.2.1). Catalysed by purine-nucleoside/S-methyl-5'-thioadenosine phosphorylase / adenosine deaminase: pgeF; purine/pyrimidine-nucleoside phosphorylase: JZM60_14640.
- AMP <=> Adenine. AMP + Diphosphate <=> Adenine + 5-Phospho-alpha-D-ribose 1-diphosphate (R00190, EC 2.4.2.7). Catalysed by adenine phosphoribosyltransferase: JZM60_12495.
- P1,P4-Bis(5'-adenosyl)tetraphosphate <=> ADP. ADP + ATP <=> Orthophosphate + P1,P4-Bis(5'-adenosyl)tetraphosphate (R00126, EC 2.7.7.53). Catalysed by ATP adenylyltransferase: JZM60_13345.
- ATP <=> AMP. ATP + H2O <=> AMP + Diphosphate (R00087, EC 3.6.1.9). Catalysed by nucleoside triphosphate diphosphatase: mazG.
- ATP <=> 3',5'-Cyclic AMP. ATP <=> 3',5'-Cyclic AMP + Diphosphate (R00089, EC 4.6.1.1). Catalysed by adenylate cyclase: JZM60_14380.
- dATP <=> dADP. dATP + Pyruvate <=> dADP + Phosphoenolpyruvate (R01138, EC 2.7.1.40). Catalysed by pyruvate kinase: pyk.
- dADP <=> dAMP. ATP + dAMP <=> ADP + dADP (R01547, EC 2.7.4.3). Catalysed by adenylate kinase: JZM60_08865.
- dAMP <=> Deoxyadenosine. dAMP + H2O <=> Deoxyadenosine + Orthophosphate (R02088, EC 3.1.3.5). Catalysed by 5'-nucleotidase: JZM60_06410; 5'/3'-nucleotidase: surE.
- Cob(I)yrinate a,c diamide <=> Adenosyl cobyrinate a,c diamide. Cob(I)yrinate a,c diamide + ATP <=> Adenosyl cobyrinate a,c diamide + Triphosphate (R05220, EC 2.5.1.17). Catalysed by cob(I)alamin adenosyltransferase: cobO.
- 1-(5'-Phosphoribosyl)-5-amino-4-imidazolecarboxamide <=> 5-Amino-4-imidazolecarboxyamide. 1-(5'-Phosphoribosyl)-5-amino-4-imidazolecarboxamide + Diphosphate <=> 5-Amino-4-imidazolecarboxyamide + 5-Phospho-alpha-D-ribose 1-diphosphate (R04378, EC 2.4.2.7). Catalysed by adenine phosphoribosyltransferase: JZM60_12495.
- IMP <=> Hypoxanthine. IMP + Diphosphate <=> Hypoxanthine + 5-Phospho-alpha-D-ribose 1-diphosphate (R01132, EC 2.4.2.8). Catalysed by hypoxanthine phosphoribosyltransferase: JZM60_09935.
- Dimethylallyl diphosphate <=> tRNA containing 6-isopentenyladenosine. Dimethylallyl diphosphate + tRNA adenine <=> Diphosphate + tRNA containing 6-isopentenyladenosine (R01122, EC 2.5.1.75). Catalysed by tRNA dimethylallyltransferase: miaA (JZM60_13910).
- D-Fructose 1-phosphate <=> Glycerone phosphate. D-Fructose 1-phosphate <=> Glycerone phosphate + D-Glyceraldehyde (R02568, EC 4.1.2.13). Catalysed by fructose-bisphosphate aldolase, class II: JZM60_14720, JZM60_16030.
- D-Mannose <=> D-Mannose 6-phosphate. Protein N(pi)-phospho-L-histidine + D-Mannose <=> Protein histidine + D-Mannose 6-phosphate (R02630, EC 2.7.1.191). Catalysed by mannose PTS system EIIA component: JZM60_11725.
- beta-D-Glucose <=> beta-D-Glucose 6-phosphate. ATP + beta-D-Glucose <=> ADP + beta-D-Glucose 6-phosphate (R01600, EC 2.7.1.2). Catalysed by glucokinase: JZM60_13350.
- CTP <=> CMP. CTP + H2O <=> CMP + Diphosphate (R00515, EC 3.6.1.9, 3.6.1.-). Catalysed by nucleoside triphosphate diphosphatase: mazG; nucleoside triphosphate pyrophosphatase: maf (JZM60_00480).
- CMP <=> Cytidine. CMP + H2O <=> Cytidine + Orthophosphate (R00511, EC 3.1.3.5). Catalysed by 5'-nucleotidase: JZM60_06410; 5'/3'-nucleotidase: surE.
- Cytidine <=> Cytosine. Cytidine + Orthophosphate <=> Cytosine + alpha-D-Ribose 1-phosphate (R02296, EC 2.4.2.2). Catalysed by purine/pyrimidine-nucleoside phosphorylase: JZM60_14640.
- CDP <=> CMP. ATP + CMP <=> ADP + CDP (R00512, EC 2.7.4.25). Catalysed by CMP/dCMP kinase: JZM60_00630.
- dUDP <=> dUMP. ATP + dUMP <=> ADP + dUDP (R02098, EC 2.7.4.9). Catalysed by dTMP kinase: JZM60_04260, JZM60_15740.
- dUMP <=> dCMP. dCMP + H2O <=> dUMP + Ammonia (R01663, EC 3.5.4.12). Catalysed by dCMP deaminase: JZM60_13265.
- L-Lysine <=> (3S)-3,6-Diaminohexanoate (R00461, EC 5.4.3.2). Catalysed by lysine 2,3-aminomutase: JZM60_14035.
- L-Serine <=> 5,10-Methylenetetrahydromethanopterin. L-Serine + 5,6,7,8-Tetrahydromethanopterin <=> 5,10-Methylenetetrahydromethanopterin + Glycine + H2O (R09099, EC 2.1.2.1). Catalysed by glycine hydroxymethyltransferase: JZM60_13680.
- Uroporphyrinogen I <=> Coproporphyrinogen I. Uroporphyrinogen I <=> Coproporphyrinogen I + 4 CO2 (R04972, EC 4.1.1.37). Catalysed by uroporphyrinogen decarboxylase: JZM60_05550.
- Heme <=> Heme O. Heme + H2O + trans,trans-Farnesyl diphosphate <=> Heme O + Diphosphate (R07411, EC 2.5.1.141). Catalysed by heme o synthase: JZM60_07085.
- Hydroxyproline <=> L-1-Pyrroline-3-hydroxy-5-carboxylate. Hydroxyproline + NAD+ <=> L-1-Pyrroline-3-hydroxy-5-carboxylate + NADH + H+ (R03291, EC 1.5.1.2). Catalysed by pyrroline-5-carboxylate reductase: proC.
- Hydroxyproline <=> L-1-Pyrroline-3-hydroxy-5-carboxylate. Hydroxyproline + NADP+ <=> L-1-Pyrroline-3-hydroxy-5-carboxylate + NADPH + H+ (R03293, EC 1.5.1.2). Catalysed by pyrroline-5-carboxylate reductase: proC.
- UMP <=> UTP. UTP + H2O <=> UMP + Diphosphate (R00662, EC 3.6.1.9, 3.6.1.-). Catalysed by nucleoside triphosphate diphosphatase: mazG; nucleoside triphosphate pyrophosphatase: maf.
- UMP <=> Uridine. UMP + H2O <=> Uridine + Orthophosphate (R00963, EC 3.1.3.5). Catalysed by 5'-nucleotidase: JZM60_06410; 5'/3'-nucleotidase: surE.
- UMP <=> Uracil. UMP + Diphosphate <=> Uracil + 5-Phospho-alpha-D-ribose 1-diphosphate (R00966, EC 2.4.2.9). Catalysed by pyrimidine operon attenuation protein / uracil phosphoribosyltransferase: pyrR (JZM60_14690).
- Thiamin diphosphate <=> Thiamin monophosphate. Thiamin diphosphate + H2O <=> Thiamin monophosphate + Orthophosphate (R00615, EC 3.6.1.-). Catalysed by ribosome biogenesis GTPase / thiamine phosphate phosphatase: rsgA.
- Thiamin diphosphate <=> Thiamin triphosphate. Thiamin diphosphate + ADP <=> Thiamin triphosphate + AMP (R11319, EC 2.7.4.3). Catalysed by adenylate kinase: JZM60_08865.
- Inositol 1-phosphate <=> myo-Inositol. Inositol 1-phosphate + H2O <=> myo-Inositol + Orthophosphate (R01185, EC 3.1.3.25). Catalysed by myo-inositol-1(or 4)-monophosphatase: JZM60_09120.
- Menaquinone <=> Menaquinol. Menaquinone + H+ + NADH <=> Menaquinol + NAD+ (R02964, EC 1.6.5.2). Catalysed by NAD(P)H dehydrogenase (quinone): wrbA (JZM60_01750), JZM60_10540.
- 2-Polyprenyl-6-methoxy-1,4-benzoquinone <=> 2-Polyprenyl-3-methyl-6-methoxy-1,4-benzoquinone. 2-Polyprenyl-6-methoxy-1,4-benzoquinone + S-Adenosyl-L-methionine <=> 2-Polyprenyl-3-methyl-6-methoxy-1,4-benzoquinone + S-Adenosyl-L-homocysteine (R08774). Catalysed by demethylmenaquinone methyltransferase / 2-methoxy-6-polyprenyl-1,4-benzoquinol methylase: ubiE.
- Links Ubiquinol and Ubiquinone. 2 Ubiquinol + Oxygen + 4 H+ <=> 2 Ubiquinone + 2 H2O + 4 H+ (R11325, EC 7.1.1.7). Catalysed by cytochrome bd ubiquinol oxidase subunit I: JZM60_13565; cytochrome bd ubiquinol oxidase subunit II: cydB (JZM60_13560).
- meso-2,6-Diaminoheptanedioate <=> UDP-N-acetylmuramoyl-L-alanyl-gamma-D-glutamyl-meso-2,6-diaminopimelate. ATP + UDP-N-acetylmuramoyl-L-alanyl-D-glutamate + meso-2,6-Diaminoheptanedioate <=> ADP + Orthophosphate + UDP-N-acetylmuramoyl-L-alanyl-gamma-D-glutamyl-meso-2,6-diaminopimelate (R02788, EC 6.3.2.13). Catalysed by UDP-N-acetylmuramoyl-L-alanyl-D-glutamate--2,6-diaminopimelate ligase: JZM60_07715.
- UDP-N-acetylmuramoyl-L-alanyl-gamma-D-glutamyl-meso-2,6-diaminopimelate <=> UDP-N-acetylmuramoyl-L-alanyl-D-glutamyl-6-carboxy-L-lysyl-D-alanyl-D-alanine. ATP + UDP-N-acetylmuramoyl-L-alanyl-gamma-D-glutamyl-meso-2,6-diaminopimelate + D-Alanyl-D-alanine <=> ADP + Orthophosphate + UDP-N-acetylmuramoyl-L-alanyl-D-glutamyl-6-carboxy-L-lysyl-D-alanyl-D-alanine (R04617, EC 6.3.2.10). Catalysed by UDP-N-acetylmuramoyl-tripeptide--D-alanyl-D-alanine ligase: JZM60_07720.
- UDP-N-acetylmuramoyl-L-alanyl-D-glutamyl-6-carboxy-L-lysyl-D-alanyl-D-alanine <=> Undecaprenyl-diphospho-N-acetylmuramoyl-L-alanyl-D-glutamyl-meso-2,6-diaminopimeloyl-D-alanyl-D-alanine. UDP-N-acetylmuramoyl-L-alanyl-D-glutamyl-6-carboxy-L-lysyl-D-alanyl-D-alanine + di-trans,poly-cis-Undecaprenyl phosphate <=> UMP + Undecaprenyl-diphospho-N-acetylmuramoyl-L-alanyl-D-glutamyl-meso-2,6-diaminopimeloyl-D-alanyl-D-alanine (R05630, EC 2.7.8.13). Catalysed by phospho-N-acetylmuramoyl-pentapeptide-transferase: JZM60_07725.
- Undecaprenyl-diphospho-N-acetylmuramoyl-L-alanyl-D-glutamyl-meso-2,6-diaminopimeloyl-D-alanyl-D-alanine <=> Undecaprenyl-diphospho-N-acetylmuramoyl-(N-acetylglucosamine)-L-alanyl-D-glutamyl-meso-2,6-diaminopimeloyl-D-alanyl-D-alanine. Undecaprenyl-diphospho-N-acetylmuramoyl-L-alanyl-D-glutamyl-meso-2,6-diaminopimeloyl-D-alanyl-D-alanine + UDP-N-acetyl-alpha-D-glucosamine <=> Undecaprenyl-diphospho-N-acetylmuramoyl-(N-acetylglucosamine)-L-alanyl-D-glutamyl-meso-2,6-diaminopimeloyl-D-alanyl-D-alanine + UDP (R05032, EC 2.4.1.227). Catalysed by UDP-N-acetylglucosamine--N-acetylmuramyl-(pentapeptide) pyrophosphoryl-undecaprenol N-acetylglucosamine transferase: murG (JZM60_07740).

The pathway described above: Metabolic pathways - Geobacter benzoatilyticus
KEGG pathway gbz01100
